Fatty acid synthesis in Clostridium sordellii ATCC 9714
Subsystem of AGORA2 Clostridium sordellii ATCC 9714, a genome-scale metabolic model of Clostridium sordellii ATCC 9714, version 2.01. It holds 100 reactions and 9 genes.

1. 3-oxoacyl-[acyl-carrier-protein] synthase (n-C10:0) (3OAS100), EC 2.3.1.41
   proton + Malonyl-[acyl-carrier protein] + Octanoyl-ACP (n-C8:0ACP) -> 3-Oxodecanoyl-[acyl-carrier protein] + acyl carrier protein + Carbon dioxide  (cytosol)
   Genes: g.209151.CDS.955 and g.209151.CDS.1003

2. 3-oxoacyl-[acyl-carrier-protein] reductase (n-C10:0) (3OAR100), EC 1.1.1.100
   3-Oxodecanoyl-[acyl-carrier protein] + proton + Nicotinamide adenine dinucleotide phosphate - reduced <-> (R)-3-Hydroxydecanoyl-[acyl-carrier protein] + Nicotinamide adenine dinucleotide phosphate  (cytosol)
   Genes: g.209151.CDS.2758 or g.209151.CDS.4048 or g.209151.CDS.536 or g.209151.CDS.4616 or g.209151.CDS.1433 or g.209151.CDS.1625

3. 3-hydroxyacyl-[acyl-carrier-protein] dehydratase (n-C10:0) (3HAD100), EC 4.2.1.59
   (R)-3-Hydroxydecanoyl-[acyl-carrier protein] -> Water + trans-Dec-2-enoyl-[acyl-carrier protein]  (cytosol)
   Genes: g.209151.CDS.208

4. 10-methyl-undecanoyl-ACPmalonyl-[acyl-carrier-protein] C-acyltransferase (decarboxylating) (3OAS10M11), EC 2.3.1.41
   10-methyl-undecanoyl-ACP + proton + Malonyl-[acyl-carrier protein] -> 12-methyl-3-oxo-tridecanoyl-ACP + acyl carrier protein + Carbon dioxide  (cytosol)
   Genes: g.209151.CDS.955 and g.209151.CDS.1003

5. 12-methyl-3-oxo-tridecanoyl-ACPNADP+ oxidoreductase (3OAR12M13), EC 1.1.1.100
   12-methyl-3-oxo-tridecanoyl-ACP + proton + Nicotinamide adenine dinucleotide phosphate - reduced <-> 12-methyl-3-hydroxy-tridecanoyl-ACP + Nicotinamide adenine dinucleotide phosphate  (cytosol)
   Genes: g.209151.CDS.4616 or g.209151.CDS.1625 or g.209151.CDS.1433 or g.209151.CDS.2758 or g.209151.CDS.4048 or g.209151.CDS.536

6. 12-methyl-3-hydroxy-tridecanoyl-ACP hydro-lyase (3HAD12M13), EC 4.2.1.59
   12-methyl-3-hydroxy-tridecanoyl-ACP -> 12-methyl-trans-tridec-2-enoyl-ACP + Water  (cytosol)
   Genes: g.209151.CDS.208

7. 3-oxoacyl-[acyl-carrier-protein] synthase (n-C12:0) (3OAS120), EC 2.3.1.41
   Decanoyl-ACP (n-C10:0ACP) + proton + Malonyl-[acyl-carrier protein] -> 3-Oxododecanoyl-[acyl-carrier protein] + acyl carrier protein + Carbon dioxide  (cytosol)
   Genes: g.209151.CDS.955 and g.209151.CDS.1003

8. 3-oxoacyl-[acyl-carrier-protein] reductase (n-C12:0) (3OAR120), EC 1.1.1.100
   3-Oxododecanoyl-[acyl-carrier protein] + proton + Nicotinamide adenine dinucleotide phosphate - reduced <-> (R)-3-Hydroxydodecanoyl-[acyl-carrier protein] + Nicotinamide adenine dinucleotide phosphate  (cytosol)
   Genes: g.209151.CDS.4616 or g.209151.CDS.1433 or g.209151.CDS.1625 or g.209151.CDS.4048 or g.209151.CDS.536 or g.209151.CDS.2758

9. 3-hydroxyacyl-[acyl-carrier-protein] dehydratase (n-C12:0) (3HAD120), EC 4.2.1.59
   (R)-3-Hydroxydodecanoyl-[acyl-carrier protein] -> Water + trans-Dodec-2-enoyl-[acyl-carrier protein]  (cytosol)
   Genes: g.209151.CDS.208

10. 3-oxoacyl-[acyl-carrier-protein] synthase (n-C12:1) (3OAS121), EC 2.3.1.41
   cis-dec-3-enoyl-[acyl-carrier protein] (n-C10:1) + proton + Malonyl-[acyl-carrier protein] -> 3-oxo-cis-dodec-5-enoyl-[acyl-carrier protein] + acyl carrier protein + Carbon dioxide  (cytosol)

11. 12-methyl-tridecanoyl-ACPmalonyl-[acyl-carrier-protein] C-acyltransferase (decarboxylating) (3OAS12M13), EC 2.3.1.41
   12-methyl-tridecanoyl-ACP + proton + Malonyl-[acyl-carrier protein] -> 14-methyl-3-oxo-pentadecanoyl-ACP + acyl carrier protein + Carbon dioxide  (cytosol)
   Genes: g.209151.CDS.955 and g.209151.CDS.1003

12. 14-methyl-3-oxo-pentadecanoyl-ACPNADP+ oxidoreductase (3OAR14M15), EC 1.1.1.100
   14-methyl-3-oxo-pentadecanoyl-ACP + proton + Nicotinamide adenine dinucleotide phosphate - reduced <-> 14-methyl-3-hydroxy-pentadecanoyl-ACP + Nicotinamide adenine dinucleotide phosphate  (cytosol)
   Genes: g.209151.CDS.1433 or g.209151.CDS.1625 or g.209151.CDS.4616 or g.209151.CDS.2758 or g.209151.CDS.536 or g.209151.CDS.4048

13. 14-methyl-3-hydroxy-pentadecanoyl-ACP hydro-lyase (3HAD14M15), EC 4.2.1.59
   14-methyl-3-hydroxy-pentadecanoyl-ACP -> 14-methyl-trans-pentadec-2-enoyl-ACP + Water  (cytosol)
   Genes: g.209151.CDS.208

14. 3-oxoacyl-[acyl-carrier-protein] synthase (n-C14:0) (3OAS140), EC 2.3.1.41
   Dodecanoyl-ACP (n-C12:0ACP) + proton + Malonyl-[acyl-carrier protein] -> 3-Oxotetradecanoyl-[acyl-carrier protein] + acyl carrier protein + Carbon dioxide  (cytosol)
   Genes: g.209151.CDS.1003 and g.209151.CDS.955

15. 3-oxoacyl-[acyl-carrier-protein] reductase (n-C14:0) (3OAR140), EC 1.1.1.100
   3-Oxotetradecanoyl-[acyl-carrier protein] + proton + Nicotinamide adenine dinucleotide phosphate - reduced <-> (R)-3-Hydroxytetradecanoyl-[acyl-carrier protein] + Nicotinamide adenine dinucleotide phosphate  (cytosol)
   Genes: g.209151.CDS.4616 or g.209151.CDS.1433 or g.209151.CDS.1625 or g.209151.CDS.2758 or g.209151.CDS.4048 or g.209151.CDS.536

16. 3-hydroxyacyl-[acyl-carrier-protein] dehydratase (n-C14:0) (3HAD140), EC 4.2.1.59
   (R)-3-Hydroxytetradecanoyl-[acyl-carrier protein] -> Water + trans-Tetradec-2-enoyl-[acyl-carrier protein]  (cytosol)
   Genes: g.209151.CDS.208

17. 3-oxoacyl-[acyl-carrier-protein] synthase (n-C16:0) (3OAS160), EC 2.3.1.41
   proton + Malonyl-[acyl-carrier protein] + Myristoyl-ACP (n-C14:0ACP) -> 3-Oxohexadecanoyl-[acyl-carrier protein] + acyl carrier protein + Carbon dioxide  (cytosol)
   Genes: g.209151.CDS.1003 and g.209151.CDS.955

18. 3-oxoacyl-[acyl-carrier-protein] reductase (n-C16:0) (3OAR160), EC 1.1.1.100
   3-Oxohexadecanoyl-[acyl-carrier protein] + proton + Nicotinamide adenine dinucleotide phosphate - reduced <-> R-3-hydroxypalmitoyl-[acyl-carrier protein] + Nicotinamide adenine dinucleotide phosphate  (cytosol)
   Genes: g.209151.CDS.4616 or g.209151.CDS.1433 or g.209151.CDS.1625 or g.209151.CDS.2758 or g.209151.CDS.4048 or g.209151.CDS.536

19. 3-hydroxyacyl-[acyl-carrier-protein] dehydratase (n-C16:0) (3HAD160), EC 4.2.1.59
   R-3-hydroxypalmitoyl-[acyl-carrier protein] -> Water + trans-Hexadec-2-enoyl-[acyl-carrier protein]  (cytosol)
   Genes: g.209151.CDS.208

20. 3-oxoacyl-[acyl-carrier-protein] synthase (n-C16:1) (3OAS161), EC 2.3.1.41
   proton + Malonyl-[acyl-carrier protein] + cis-tetradec-7-enoyl-[acyl-carrier protein] (n-C14:1) -> 3-oxo-cis-palm-9-eoyl-[acyl-carrier protein] + acyl carrier protein + Carbon dioxide  (cytosol)

21. 3-oxoacyl-[acyl-carrier-protein] synthase (n-C18:0) (3OAS180), EC 2.3.1.41
   proton + Malonyl-[acyl-carrier protein] + Palmitoyl-ACP (n-C16:0ACP) -> 3-Oxooctadecanoyl-[acyl-carrier protein] + acyl carrier protein + Carbon dioxide  (cytosol)
   Genes: g.209151.CDS.955 and g.209151.CDS.1003

22. 3-oxoacyl-[acyl-carrier-protein] reductase (n-C18:0) (3OAR180), EC 1.1.1.100
   3-Oxooctadecanoyl-[acyl-carrier protein] + proton + Nicotinamide adenine dinucleotide phosphate - reduced <-> (R)-3-Hydroxyoctadecanoyl-[acyl-carrier protein] + Nicotinamide adenine dinucleotide phosphate  (cytosol)
   Genes: g.209151.CDS.1625 or g.209151.CDS.1433 or g.209151.CDS.4616 or g.209151.CDS.536 or g.209151.CDS.4048 or g.209151.CDS.2758

23. 3-hydroxyacyl-[acyl-carrier-protein] dehydratase (n-C18:0) (3HAD180), EC 4.2.1.59
   (R)-3-Hydroxyoctadecanoyl-[acyl-carrier protein] -> Water + trans-octadec-2-enoyl-[acyl-carrier protein]  (cytosol)
   Genes: g.209151.CDS.208

24. 3-oxoacyl-[acyl-carrier-protein] synthase (n-C18:1) (3OAS181), EC 2.3.1.41
   proton + cis-hexadec-9-enoyl-[acyl-carrier protein] (n-C16:1) + Malonyl-[acyl-carrier protein] -> 3-oxo-cis-vacc-11-enoyl-[acyl-carrier protein] + acyl carrier protein + Carbon dioxide  (cytosol)

25. 2-methylpropionyl-ACPmalonyl-[acyl-carrier-protein] C-acyltransferase (decarboxylating) (3OAS2M3), EC 2.3.1.41
   2-methylpropionyl-ACP,isobutyryl-ACP + proton + Malonyl-[acyl-carrier protein] -> 4-methyl-3-oxo-pentanoyl-ACP + acyl carrier protein + Carbon dioxide  (cytosol)
   Genes: g.209151.CDS.1003 and g.209151.CDS.955

26. 4-methyl-3-oxo-pentanoyl-ACPNADP+ oxidoreductase (3OAR4M5), EC 1.1.1.100
   4-methyl-3-oxo-pentanoyl-ACP + proton + Nicotinamide adenine dinucleotide phosphate - reduced <-> 4-methyl-3-hydroxy-pentanoyl-ACP + Nicotinamide adenine dinucleotide phosphate  (cytosol)
   Genes: g.209151.CDS.4616 or g.209151.CDS.1625 or g.209151.CDS.1433 or g.209151.CDS.4048 or g.209151.CDS.536 or g.209151.CDS.2758

27. 4-methyl-3-hydroxy-pentanoyl-ACP hydro-lyase (3HAD4M5), EC 4.2.1.59
   4-methyl-3-hydroxy-pentanoyl-ACP -> 4-methyl-trans-pent-2-enoyl-ACP + Water  (cytosol)
   Genes: g.209151.CDS.208

28. 3-methylbutanoyl-ACPmalonyl-[acyl-carrier-protein] C-acyltransferase (decarboxylating) (3OAS3M4), EC 2.3.1.41
   3-methylbutanoyl-ACP,isovaleryl-ACP + proton + Malonyl-[acyl-carrier protein] -> 5-methyl-3-oxo-hexanoyl-ACP + acyl carrier protein + Carbon dioxide  (cytosol)
   Genes: g.209151.CDS.1003 and g.209151.CDS.955

29. 5-methyl-3-oxo-hexanoyl-ACPNADP+ oxidoreductase (3OAR5M6), EC 1.1.1.100
   5-methyl-3-oxo-hexanoyl-ACP + proton + Nicotinamide adenine dinucleotide phosphate - reduced <-> 5-methyl-3-hydroxy-hexanoyl-ACP + Nicotinamide adenine dinucleotide phosphate  (cytosol)
   Genes: g.209151.CDS.2758 or g.209151.CDS.4048 or g.209151.CDS.536 or g.209151.CDS.4616 or g.209151.CDS.1433 or g.209151.CDS.1625

30. 5-methyl-3-hydroxy-hexanoyl-ACP hydro-lyase (3HAD5M6), EC 4.2.1.59
   5-methyl-3-hydroxy-hexanoyl-ACP -> 5-methyl-trans-hex-2-enoyl-ACP + Water  (cytosol)
   Genes: g.209151.CDS.208

31. 5-methyl-trans-hex-2-enoyl-ACPNAD+ oxidoreductase (A-specific) (EAR5M6x), EC 1.3.1.9
   5-methyl-trans-hex-2-enoyl-ACP + proton + Nicotinamide adenine dinucleotide - reduced -> 5-methyl-hexanoyl-ACP + Nicotinamide adenine dinucleotide  (cytosol)

32. 5-methyl-hexanoyl-ACPmalonyl-[acyl-carrier-protein] C-acyltransferase (decarboxylating) (3OAS5M6), EC 2.3.1.41
   5-methyl-hexanoyl-ACP + proton + Malonyl-[acyl-carrier protein] -> 7-methyl-3-oxo-octanoyl-ACP + acyl carrier protein + Carbon dioxide  (cytosol)
   Genes: g.209151.CDS.955 and g.209151.CDS.1003

33. 7-methyl-3-oxo-octanoyl-ACPNADP+ oxidoreductase (3OAR7M8), EC 1.1.1.100
   7-methyl-3-oxo-octanoyl-ACP + proton + Nicotinamide adenine dinucleotide phosphate - reduced <-> 7-methyl-3-hydroxy-octanoyl-ACP + Nicotinamide adenine dinucleotide phosphate  (cytosol)
   Genes: g.209151.CDS.2758 or g.209151.CDS.4048 or g.209151.CDS.536 or g.209151.CDS.4616 or g.209151.CDS.1625 or g.209151.CDS.1433

34. 7-methyl-3-hydroxy-octanoyl-ACP hydro-lyase (3HAD7M8), EC 4.2.1.59
   7-methyl-3-hydroxy-octanoyl-ACP -> 7-methyl-trans-oct-2-enoyl-ACP + Water  (cytosol)
   Genes: g.209151.CDS.208

35. 7-methyl-trans-oct-2-enoyl-ACPNAD+ oxidoreductase (A-specific) (EAR7M8x), EC 1.3.1.9
   7-methyl-trans-oct-2-enoyl-ACP + proton + Nicotinamide adenine dinucleotide - reduced -> 7-methyl-octanoyl-ACP + Nicotinamide adenine dinucleotide  (cytosol)

36. 7-methyl-octanoyl-ACPmalonyl-[acyl-carrier-protein] C-acyltransferase (decarboxylating) (3OAS7M8), EC 2.3.1.41
   7-methyl-octanoyl-ACP + proton + Malonyl-[acyl-carrier protein] -> 9-methyl-3-oxo-decanoyl-ACP + acyl carrier protein + Carbon dioxide  (cytosol)
   Genes: g.209151.CDS.955 and g.209151.CDS.1003

37. 9-methyl-3-oxo-decanoyl-ACPNADP+ oxidoreductase (3OAR9M10), EC 1.1.1.100
   9-methyl-3-oxo-decanoyl-ACP + proton + Nicotinamide adenine dinucleotide phosphate - reduced <-> 9-methyl-3-hydroxy-decanoyl-ACP + Nicotinamide adenine dinucleotide phosphate  (cytosol)
   Genes: g.209151.CDS.1433 or g.209151.CDS.1625 or g.209151.CDS.4616 or g.209151.CDS.536 or g.209151.CDS.4048 or g.209151.CDS.2758

38. 9-methyl-3-hydroxy-decanoyl-ACP hydro-lyase (3HAD9M10), EC 4.2.1.59
   9-methyl-3-hydroxy-decanoyl-ACP -> 9-methyl-trans-dec-2-enoyl-ACP + Water  (cytosol)
   Genes: g.209151.CDS.208

39. 9-methyl-trans-dec-2-enoyl-ACPNAD+ oxidoreductase (A-specific) (EAR9M10x), EC 1.3.1.9
   9-methyl-trans-dec-2-enoyl-ACP + proton + Nicotinamide adenine dinucleotide - reduced -> 9-methyl-decanoyl-ACP + Nicotinamide adenine dinucleotide  (cytosol)

40. 9-methyl-decanoyl-ACPmalonyl-[acyl-carrier-protein] C-acyltransferase (decarboxylating) (3OAS9M10), EC 2.3.1.41
   9-methyl-decanoyl-ACP + proton + Malonyl-[acyl-carrier protein] -> 11-methyl-3-oxo-dodecanoyl-ACP + acyl carrier protein + Carbon dioxide  (cytosol)
   Genes: g.209151.CDS.955 and g.209151.CDS.1003

41. 11-methyl-3-oxo-dodecanoyl-ACPNADP+ oxidoreductase (3OAR11M12), EC 1.1.1.100
   11-methyl-3-oxo-dodecanoyl-ACP + proton + Nicotinamide adenine dinucleotide phosphate - reduced <-> 11-methyl-3-hydroxy-dodecanoyl-ACP + Nicotinamide adenine dinucleotide phosphate  (cytosol)
   Genes: g.209151.CDS.4616 or g.209151.CDS.1433 or g.209151.CDS.1625 or g.209151.CDS.2758 or g.209151.CDS.4048 or g.209151.CDS.536

42. 11-methyl-3-hydroxy-dodecanoyl-ACP hydro-lyase (3HAD11M12), EC 4.2.1.59
   11-methyl-3-hydroxy-dodecanoyl-ACP -> 11-methyl-trans-dodec-2-enoyl-ACP + Water  (cytosol)
   Genes: g.209151.CDS.208

43. 11-methyl-trans-dodec-2-enoyl-ACPNAD+ oxidoreductase (A-specific) (EAR11M12x), EC 1.3.1.9
   11-methyl-trans-dodec-2-enoyl-ACP + proton + Nicotinamide adenine dinucleotide - reduced -> 11-methyl-dodecanoyl-ACP + Nicotinamide adenine dinucleotide  (cytosol)

44. 11-methyl-dodecanoyl-ACPmalonyl-[acyl-carrier-protein] C-acyltransferase (decarboxylating) (3OAS11M12), EC 2.3.1.41
   11-methyl-dodecanoyl-ACP + proton + Malonyl-[acyl-carrier protein] -> 13-methyl-3-oxo-tetra-decanoyl-ACP + acyl carrier protein + Carbon dioxide  (cytosol)
   Genes: g.209151.CDS.1003 and g.209151.CDS.955

45. 13-methyl-3-oxo-tetra-decanoyl-ACPNADP+ oxidoreductase (3OAR13M14), EC 1.1.1.100
   13-methyl-3-oxo-tetra-decanoyl-ACP + proton + Nicotinamide adenine dinucleotide phosphate - reduced <-> 13-methyl-3-hydroxy-tetra-decanoyl-ACP + Nicotinamide adenine dinucleotide phosphate  (cytosol)
   Genes: g.209151.CDS.1433 or g.209151.CDS.1625 or g.209151.CDS.4616 or g.209151.CDS.2758 or g.209151.CDS.536 or g.209151.CDS.4048

46. 13-methyl-3-hydroxy-tetra-decanoyl-ACP hydro-lyase (3HAD13M14), EC 4.2.1.59
   13-methyl-3-hydroxy-tetra-decanoyl-ACP -> 13-methyl-trans-tetra-dec-2-enoyl-ACP + Water  (cytosol)
   Genes: g.209151.CDS.208

47. 13-methyl-trans-tetra-dec-2-enoyl-ACPNAD+ oxidoreductase (A-specific) (EAR13M14x), EC 1.3.1.9
   13-methyl-trans-tetra-dec-2-enoyl-ACP + proton + Nicotinamide adenine dinucleotide - reduced -> 13-methyl-tetra-decanoyl-ACP + Nicotinamide adenine dinucleotide  (cytosol)

48. 13-methyl-tetra-decanoyl-ACPmalonyl-[acyl-carrier-protein] C-acyltransferase (decarboxylating) (3OAS13M14), EC 2.3.1.41
   13-methyl-tetra-decanoyl-ACP + proton + Malonyl-[acyl-carrier protein] -> 15-methyl-3-oxo-hexa-decanoyl-ACP + acyl carrier protein + Carbon dioxide  (cytosol)
   Genes: g.209151.CDS.1003 and g.209151.CDS.955

49. 15-methyl-3-oxo-hexa-decanoyl-ACPNADP+ oxidoreductase (3OAR15M16), EC 1.1.1.100
   15-methyl-3-oxo-hexa-decanoyl-ACP + proton + Nicotinamide adenine dinucleotide phosphate - reduced <-> 15-methyl-3-hydroxy-hexa-decanoyl-ACP + Nicotinamide adenine dinucleotide phosphate  (cytosol)
   Genes: g.209151.CDS.2758 or g.209151.CDS.4048 or g.209151.CDS.536 or g.209151.CDS.4616 or g.209151.CDS.1625 or g.209151.CDS.1433

50. 15-methyl-3-hydroxy-hexa-decanoyl-ACP hydro-lyase (3HAD15M16), EC 4.2.1.59
   15-methyl-3-hydroxy-hexa-decanoyl-ACP -> 15-methyl-trans-hexa-dec-2-enoyl-ACP + Water  (cytosol)
   Genes: g.209151.CDS.208

51. 15-methyl-trans-hexa-dec-2-enoyl-ACPNAD+ oxidoreductase (A-specific) (EAR15M16x), EC 1.3.1.9
   15-methyl-trans-hexa-dec-2-enoyl-ACP + proton + Nicotinamide adenine dinucleotide - reduced -> 15-methyl-hexa-decanoyl-ACP + Nicotinamide adenine dinucleotide  (cytosol)

52. 4-methyl-3-oxo-hexanoyl-ACPmalonyl-[acyl-carrier-protein] C-acyltransferase (decarboxylating) (3OAS4M3O6), EC 2.3.1.41
   2-methylbutanoyl-ACP,2-methylbutyryl-ACP + proton + Malonyl-[acyl-carrier protein] -> 4-methyl-3-oxo-hexanoyl-ACP + acyl carrier protein + Carbon dioxide  (cytosol)
   Genes: g.209151.CDS.955 and g.209151.CDS.1003

53. 4-methyl-3-oxo-hexanoyl-ACPNADP+ oxidoreductase (3OAR4M6), EC 1.1.1.100
   4-methyl-3-oxo-hexanoyl-ACP + proton + Nicotinamide adenine dinucleotide phosphate - reduced <-> 4-methyl-3-hydroxy-hexanoyl-ACP + Nicotinamide adenine dinucleotide phosphate  (cytosol)
   Genes: g.209151.CDS.4616 or g.209151.CDS.1625 or g.209151.CDS.1433 or g.209151.CDS.2758 or g.209151.CDS.4048 or g.209151.CDS.536

54. 4-methyl-3-hydroxy-hexanoyl-ACP hydro-lyase (3HAD4M6), EC 4.2.1.59
   4-methyl-3-hydroxy-hexanoyl-ACP -> 4-methyl-trans-hex-2-enoyl-ACP + Water  (cytosol)
   Genes: g.209151.CDS.208

55. 4-methyl-trans-hex-2-enoyl-ACPNAD+ oxidoreductase (A-specific) (EAR4M6x), EC 1.3.1.9
   4-methyl-trans-hex-2-enoyl-ACP + proton + Nicotinamide adenine dinucleotide - reduced -> 4-methyl-hexanoyl-ACP + Nicotinamide adenine dinucleotide  (cytosol)

56. 4-methyl-hexanoyl-ACPmalonyl-[acyl-carrier-protein] C-acyltransferase (decarboxylating) (3OAS4M6), EC 2.3.1.41
   4-methyl-hexanoyl-ACP + proton + Malonyl-[acyl-carrier protein] -> 6-methyl-3-oxo-octanoyl-ACP + acyl carrier protein + Carbon dioxide  (cytosol)
   Genes: g.209151.CDS.1003 and g.209151.CDS.955

57. 6-methyl-3-oxo-octanoyl-ACPNADP+ oxidoreductase (3OAR6M8), EC 1.1.1.100
   6-methyl-3-oxo-octanoyl-ACP + proton + Nicotinamide adenine dinucleotide phosphate - reduced <-> 6-methyl-3-hydroxy-octanoyl-ACP + Nicotinamide adenine dinucleotide phosphate  (cytosol)
   Genes: g.209151.CDS.1625 or g.209151.CDS.1433 or g.209151.CDS.4616 or g.209151.CDS.2758 or g.209151.CDS.536 or g.209151.CDS.4048

58. 6-methyl-3-hydroxy-octanoyl-ACP hydro-lyase (3HAD6M8), EC 4.2.1.59
   6-methyl-3-hydroxy-octanoyl-ACP -> 6-methyl-trans-oct-2-enoyl-ACP + Water  (cytosol)
   Genes: g.209151.CDS.208

59. 6-methyl-trans-oct-2-enoyl-ACPNAD+ oxidoreductase (A-specific) (EAR6M8x), EC 1.3.1.9
   6-methyl-trans-oct-2-enoyl-ACP + proton + Nicotinamide adenine dinucleotide - reduced -> 6-methyl-octanoyl-ACP + Nicotinamide adenine dinucleotide  (cytosol)

60. 6-methyl-octanoyl-ACPmalonyl-[acyl-carrier-protein] C-acyltransferase (decarboxylating) (3OAS6M8), EC 2.3.1.41
   6-methyl-octanoyl-ACP + proton + Malonyl-[acyl-carrier protein] -> 8-methyl-3-oxo-decanoyl-ACP + acyl carrier protein + Carbon dioxide  (cytosol)
   Genes: g.209151.CDS.1003 and g.209151.CDS.955

61. 8-methyl-3-oxo-decanoyl-ACPNADP+ oxidoreductase (3OAR8M10), EC 1.1.1.100
   8-methyl-3-oxo-decanoyl-ACP + proton + Nicotinamide adenine dinucleotide phosphate - reduced <-> 8-methyl-3-hydroxy-decanoyl-ACP + Nicotinamide adenine dinucleotide phosphate  (cytosol)
   Genes: g.209151.CDS.1433 or g.209151.CDS.1625 or g.209151.CDS.4616 or g.209151.CDS.2758 or g.209151.CDS.536 or g.209151.CDS.4048

62. 8-methyl-3-hydroxy-decanoyl-ACP hydro-lyase (3HAD8M10), EC 4.2.1.59
   8-methyl-3-hydroxy-decanoyl-ACP -> 8-methyl-trans-dec-2-enoyl-ACP + Water  (cytosol)
   Genes: g.209151.CDS.208

63. 8-methyl-trans-dec-2-enoyl-ACPNAD+ oxidoreductase (A-specific) (EAR8M10x), EC 1.3.1.9
   8-methyl-trans-dec-2-enoyl-ACP + proton + Nicotinamide adenine dinucleotide - reduced -> 8-methyl-decanoyl-ACP + Nicotinamide adenine dinucleotide  (cytosol)

64. 8-methyl-decanoyl-ACPmalonyl-[acyl-carrier-protein] C-acyltransferase (decarboxylating) (3OAS8M10), EC 2.3.1.41
   8-methyl-decanoyl-ACP + proton + Malonyl-[acyl-carrier protein] -> 10-methyl-3-oxo-dodecanoyl-ACP + acyl carrier protein + Carbon dioxide  (cytosol)
   Genes: g.209151.CDS.955 and g.209151.CDS.1003

65. 10-methyl-3-oxo-dodecanoyl-ACPNADP+ oxidoreductase (3OAR10M12), EC 1.1.1.100
   10-methyl-3-oxo-dodecanoyl-ACP + proton + Nicotinamide adenine dinucleotide phosphate - reduced <-> 10-methyl-3-hydroxy-dodecanoyl-ACP + Nicotinamide adenine dinucleotide phosphate  (cytosol)
   Genes: g.209151.CDS.4048 or g.209151.CDS.536 or g.209151.CDS.2758 or g.209151.CDS.4616 or g.209151.CDS.1625 or g.209151.CDS.1433

66. 10-methyl-3-hydroxy-dodecanoyl-ACP hydro-lyase (3HAD10M12), EC 4.2.1.59
   10-methyl-3-hydroxy-dodecanoyl-ACP -> 10-methyl-trans-dodec-2-enoyl-ACP + Water  (cytosol)
   Genes: g.209151.CDS.208

67. 10-methyl-trans-dodec-2-enoyl-ACPNAD+ oxidoreductase (A-specific) (EAR10M12x), EC 1.3.1.9
   10-methyl-trans-dodec-2-enoyl-ACP + proton + Nicotinamide adenine dinucleotide - reduced -> 10-methyl-dodecanoyl-ACP + Nicotinamide adenine dinucleotide  (cytosol)

68. 10-methyl-dodecanoyl-ACPmalonyl-[acyl-carrier-protein] C-acyltransferase (decarboxylating) (3OAS10M12), EC 2.3.1.41
   10-methyl-dodecanoyl-ACP + proton + Malonyl-[acyl-carrier protein] -> 12-methyl-3-oxo-tetra-decanoyl-ACP + acyl carrier protein + Carbon dioxide  (cytosol)
   Genes: g.209151.CDS.955 and g.209151.CDS.1003

69. 12-methyl-3-oxo-tetra-decanoyl-ACPNADP+ oxidoreductase (3OAR12M14), EC 1.1.1.100
   12-methyl-3-oxo-tetra-decanoyl-ACP + proton + Nicotinamide adenine dinucleotide phosphate - reduced <-> 12-methyl-3-hydroxy-tetra-decanoyl-ACP + Nicotinamide adenine dinucleotide phosphate  (cytosol)
   Genes: g.209151.CDS.1433 or g.209151.CDS.1625 or g.209151.CDS.4616 or g.209151.CDS.536 or g.209151.CDS.4048 or g.209151.CDS.2758

70. 12-methyl-3-hydroxy-tetra-decanoyl-ACP hydro-lyase (3HAD12M14), EC 4.2.1.59
   12-methyl-3-hydroxy-tetra-decanoyl-ACP -> 12-methyl-trans-tetra-dec-2-enoyl-ACP + Water  (cytosol)
   Genes: g.209151.CDS.208

71. 12-methyl-trans-tetra-dec-2-enoyl-ACPNAD+ oxidoreductase (A-specific) (EAR12M14x), EC 1.3.1.9
   12-methyl-trans-tetra-dec-2-enoyl-ACP + proton + Nicotinamide adenine dinucleotide - reduced -> 12-methyl-tetra-decanoyl-ACP + Nicotinamide adenine dinucleotide  (cytosol)

72. 12-methyl-tetra-decanoyl-ACPmalonyl-[acyl-carrier-protein] C-acyltransferase (decarboxylating) (3OAS12M14), EC 2.3.1.41
   12-methyl-tetra-decanoyl-ACP + proton + Malonyl-[acyl-carrier protein] -> 14-methyl-3-oxo-hexa-decanoyl-ACP + acyl carrier protein + Carbon dioxide  (cytosol)
   Genes: g.209151.CDS.955 and g.209151.CDS.1003

73. 14-methyl-3-oxo-hexa-decanoyl-ACPNADP+ oxidoreductase (3OAR14M16), EC 1.1.1.100
   14-methyl-3-oxo-hexa-decanoyl-ACP + proton + Nicotinamide adenine dinucleotide phosphate - reduced <-> 14-methyl-3-hydroxy-hexa-decanoyl-ACP + Nicotinamide adenine dinucleotide phosphate  (cytosol)
   Genes: g.209151.CDS.1625 or g.209151.CDS.1433 or g.209151.CDS.4616 or g.209151.CDS.536 or g.209151.CDS.4048 or g.209151.CDS.2758

74. 14-methyl-3-hydroxy-hexa-decanoyl-ACP hydro-lyase (3HAD14M16), EC 4.2.1.59
   14-methyl-3-hydroxy-hexa-decanoyl-ACP -> 14-methyl-trans-hexa-dec-2-enoyl-ACP + Water  (cytosol)
   Genes: g.209151.CDS.208

75. 14-methyl-trans-hexa-dec-2-enoyl-ACPNAD+ oxidoreductase (A-specific) (EAR14M16x), EC 1.3.1.9
   14-methyl-trans-hexa-dec-2-enoyl-ACP + proton + Nicotinamide adenine dinucleotide - reduced -> 14-methyl-hexa-decanoyl-ACP + Nicotinamide adenine dinucleotide  (cytosol)

76. 4-methyl-pentanoyl-ACPmalonyl-[acyl-carrier-protein] C-acyltransferase (decarboxylating) (3OAS4M5), EC 2.3.1.41
   4-methyl-pentanoyl-ACP + proton + Malonyl-[acyl-carrier protein] -> 6-methyl-3-oxo-heptanoyl-ACP + acyl carrier protein + Carbon dioxide  (cytosol)
   Genes: g.209151.CDS.955 and g.209151.CDS.1003

77. 6-methyl-3-oxo-heptanoyl-ACPNADP+ oxidoreductase (3OAR6M7), EC 1.1.1.100
   6-methyl-3-oxo-heptanoyl-ACP + proton + Nicotinamide adenine dinucleotide phosphate - reduced <-> 6-methyl-3-hydroxy-heptanoyl-ACP + Nicotinamide adenine dinucleotide phosphate  (cytosol)
   Genes: g.209151.CDS.2758 or g.209151.CDS.536 or g.209151.CDS.4048 or g.209151.CDS.1625 or g.209151.CDS.1433 or g.209151.CDS.4616

78. 6-methyl-3-hydroxy-heptanoyl-ACP hydro-lyase (3HAD6M7), EC 4.2.1.59
   6-methyl-3-hydroxy-heptanoyl-ACP -> 6-methyl-trans-hept-2-enoyl-ACP + Water  (cytosol)
   Genes: g.209151.CDS.208

79. 3-oxoacyl-[acyl-carrier-protein] synthase (n-C6:0) (3OAS60), EC 2.3.1.41
   Butyryl-ACP (n-C4:0ACP) + proton + Malonyl-[acyl-carrier protein] -> 3-Oxohexanoyl-[acyl-carrier protein] + acyl carrier protein + Carbon dioxide  (cytosol)
   Genes: g.209151.CDS.955 and g.209151.CDS.1003

80. 3-oxoacyl-[acyl-carrier-protein] reductase (n-C6:0) (3OAR60), EC 1.1.1.100
   3-Oxohexanoyl-[acyl-carrier protein] + proton + Nicotinamide adenine dinucleotide phosphate - reduced <-> (R)-3-Hydroxyhexanoyl-[acyl-carrier protein] + Nicotinamide adenine dinucleotide phosphate  (cytosol)
   Genes: g.209151.CDS.1433 or g.209151.CDS.1625 or g.209151.CDS.4616 or g.209151.CDS.536 or g.209151.CDS.4048 or g.209151.CDS.2758

81. 3-hydroxyacyl-[acyl-carrier-protein] dehydratase (n-C6:0) (3HAD60), EC 4.2.1.59
   (R)-3-Hydroxyhexanoyl-[acyl-carrier protein] -> Water + trans-Hex-2-enoyl-[acyl-carrier protein]  (cytosol)
   Genes: g.209151.CDS.208

82. 6-methyl-heptanoyl-ACPmalonyl-[acyl-carrier-protein] C-acyltransferase (decarboxylating) (3OAS6M7), EC 2.3.1.41
   6-methyl-heptanoyl-ACP + proton + Malonyl-[acyl-carrier protein] -> 8-methyl-3-oxo-nonanoyl-ACP + acyl carrier protein + Carbon dioxide  (cytosol)
   Genes: g.209151.CDS.955 and g.209151.CDS.1003

83. 8-methyl-3-oxo-nonanoyl-ACPNADP+ oxidoreductase (3OAR8M9), EC 1.1.1.100
   8-methyl-3-oxo-nonanoyl-ACP + proton + Nicotinamide adenine dinucleotide phosphate - reduced <-> 8-methyl-3-hydroxy-nonanoyl-ACP + Nicotinamide adenine dinucleotide phosphate  (cytosol)
   Genes: g.209151.CDS.1625 or g.209151.CDS.1433 or g.209151.CDS.4616 or g.209151.CDS.536 or g.209151.CDS.4048 or g.209151.CDS.2758

84. 8-methyl-3-hydroxy-nonanoyl-ACP hydro-lyase (3HAD8M9), EC 4.2.1.59
   8-methyl-3-hydroxy-nonanoyl-ACP -> 8-methyl-trans-non-2-enoyl-ACP + Water  (cytosol)
   Genes: g.209151.CDS.208

85. 3-oxoacyl-[acyl-carrier-protein] synthase (n-C8:0) (3OAS80), EC 2.3.1.41
   proton + Hexanoyl-ACP (n-C6:0ACP) + Malonyl-[acyl-carrier protein] -> 3-Oxooctanoyl-[acyl-carrier protein] + acyl carrier protein + Carbon dioxide  (cytosol)
   Genes: g.209151.CDS.955 and g.209151.CDS.1003

86. 3-oxoacyl-[acyl-carrier-protein] reductase (n-C8:0) (3OAR80), EC 1.1.1.100
   3-Oxooctanoyl-[acyl-carrier protein] + proton + Nicotinamide adenine dinucleotide phosphate - reduced <-> (R)-3-Hydroxyoctanoyl-[acyl-carrier protein] + Nicotinamide adenine dinucleotide phosphate  (cytosol)
   Genes: g.209151.CDS.2758 or g.209151.CDS.536 or g.209151.CDS.4048 or g.209151.CDS.1625 or g.209151.CDS.1433 or g.209151.CDS.4616

87. 3-hydroxyacyl-[acyl-carrier-protein] dehydratase (n-C8:0) (3HAD80), EC 4.2.1.59
   (R)-3-Hydroxyoctanoyl-[acyl-carrier protein] -> Water + trans-Oct-2-enoyl-[acyl-carrier protein]  (cytosol)
   Genes: g.209151.CDS.208

88. 8-methyl-nonanoyl-ACPmalonyl-[acyl-carrier-protein] C-acyltransferase (decarboxylating) (3OAS8M9), EC 2.3.1.41
   8-methyl-nonanoyl-ACP + proton + Malonyl-[acyl-carrier protein] -> 10-methyl-3-oxo-undecanoyl-ACP + acyl carrier protein + Carbon dioxide  (cytosol)
   Genes: g.209151.CDS.1003 and g.209151.CDS.955

89. 10-methyl-3-oxo-undecanoyl-ACPNADP+ oxidoreductase (3OAR10M11), EC 1.1.1.100
   10-methyl-3-oxo-undecanoyl-ACP + proton + Nicotinamide adenine dinucleotide phosphate - reduced <-> 10-methyl-3-hydroxy-undecanoyl-ACP + Nicotinamide adenine dinucleotide phosphate  (cytosol)
   Genes: g.209151.CDS.4616 or g.209151.CDS.1625 or g.209151.CDS.1433 or g.209151.CDS.4048 or g.209151.CDS.536 or g.209151.CDS.2758

90. 10-methyl-3-hydroxy-undecanoyl-ACP hydro-lyase (3HAD10M11), EC 4.2.1.59
   10-methyl-3-hydroxy-undecanoyl-ACP -> 10-methyl-trans-undec-2-enoyl-ACP + Water  (cytosol)
   Genes: g.209151.CDS.208

91. enoyl-[acyl-carrier-protein] reductase (NADH) (n-C12:1) (EAR121x), EC 1.3.1.9
   proton + Nicotinamide adenine dinucleotide - reduced + trans-3-cis-5-dodecenoyl-[acyl-carrier protein] -> cis-dodec-5-enoyl-[acyl-carrier protein] (n-C12:1) + Nicotinamide adenine dinucleotide  (cytosol)

92. 3-oxoacyl-[acyl-carrier-protein] synthase (n-C14:1) (3OAS141), EC 2.3.1.41
   cis-dodec-5-enoyl-[acyl-carrier protein] (n-C12:1) + proton + Malonyl-[acyl-carrier protein] -> 3-oxo-cis-myristol-7-eoyl-[acyl-carrier protein] + acyl carrier protein + Carbon dioxide  (cytosol)

93. 3-hydroxyacyl-CoA ((R)-3-hydroxybutanoyl-CoA) (ECOAH1R), EC 4.2.1.55
   (R)-3-hydroxybutanoyl-CoA(4-) <-> crotonoyl-CoA(4-) + Water  (cytosol)

94. 3-hydroxyacyl-CoA dehydratase (3-hydroxybutanoyl-CoA) (ECOAH1), EC 4.2.1.17
   (S)-3-hydroxybutanoyl-CoA(4-) <-> crotonoyl-CoA(4-) + Water  (cytosol)

95. 2-Methylprop-2-enoyl-CoA (2-Methylbut-2-enoyl-CoA) (ECOAH9), EC 4.2.1.17
   2-methylcrotonoyl-CoA(4-) + Water <-> (2S,3S)-3-hydroxy-2-methylbutanoyl-CoA(4-)  (cytosol)

96. 3-hydroxyacyl-CoA dehydrogenase (2-Methylacetoacetyl-CoA) (HACD9), EC 1.1.1.35
   (2S,3S)-3-hydroxy-2-methylbutanoyl-CoA(4-) + Nicotinamide adenine dinucleotide <-> 2-methylacetoacetyl-CoA(4-) + proton + Nicotinamide adenine dinucleotide - reduced  (cytosol)

97. 3-hydroxyacyl-CoA dehydrogenase (acetoacetyl-CoA) (HACD1), EC 1.1.1.35
   Acetoacetyl-CoA + proton + Nicotinamide adenine dinucleotide - reduced <-> (S)-3-hydroxybutanoyl-CoA(4-) + Nicotinamide adenine dinucleotide  (cytosol)

98. beta-ketoacyl-ACP synthase (KAS14), EC 2.3.1.41
   Acetyl-ACP + proton + Malonyl-[acyl-carrier protein] -> acyl carrier protein + Acetoacetyl-ACP + Carbon dioxide  (cytosol)
   Genes: g.209151.CDS.1003 and g.209151.CDS.955

99. 3-oxoacyl-[acyl-carrier-protein] reductase (n-C4:0) (3OAR40), EC 1.1.1.100
   Acetoacetyl-ACP + proton + Nicotinamide adenine dinucleotide phosphate - reduced <-> (3R)-3-Hydroxyacyl-[acyl-carrier protein] + Nicotinamide adenine dinucleotide phosphate  (cytosol)
   Genes: g.209151.CDS.4048 or g.209151.CDS.536 or g.209151.CDS.2758 or g.209151.CDS.4616 or g.209151.CDS.1433 or g.209151.CDS.1625

100. 3-hydroxyacyl-[acyl-carrier-protein] dehydratase (n-C4:0) (3HAD40), EC 4.2.1.59
   (3R)-3-Hydroxyacyl-[acyl-carrier protein] -> But-2-enoyl-[acyl-carrier protein] + Water  (cytosol)
   Genes: g.209151.CDS.208

Genes: g.209151.CDS.208, g.209151.CDS.2758, g.209151.CDS.4048, g.209151.CDS.536, g.209151.CDS.4616, g.209151.CDS.1433, g.209151.CDS.1625, g.209151.CDS.955, g.209151.CDS.1003